C_beijerinckii_791 (DriesClose/Validation-PaRMMoSaHN): 10-cis-heptadecenoyl-CoA degradation (yeast)
Organism: an organism or community that the file does not name
19 reactions and 2 genes.

1. Succinyl-CoA:acetyl-CoA C-acyltransferase, EC 2.3.1.9, 2.3.1.16
   CoA + 3-Oxoadipyl-CoA => Acetyl-CoA + Succinyl-CoA  (cytosol)
   Genes: HFBJIN_02335 or HFBJIN_18645
   KEGG R00829; MetaNetX MNXR94967

2. acetyl-CoA:propanoyl-CoA 2-C-acetyltransferase, EC 2.3.1.9, 2.3.1.16
   Acetyl-CoA + Propionyl-CoA <=> CoA + 2-Methylacetoacetyl-CoA  (cytosol)
   Genes: HFBJIN_02335 or HFBJIN_18645
   KEGG R00927; MetaNetX MNXR95195

3. butanoyl-CoA:acetyl-CoA C-butanoyltransferase, EC 2.3.1.9, 2.3.1.16
   Acetyl-CoA + Butyryl-CoA <=> CoA + 3-Oxohexanoyl-CoA  (cytosol)
   Genes: HFBJIN_02335 or HFBJIN_18645
   KEGG R01177; MetaNetX MNXR95196

4. Octanoyl-CoA:acetyl-CoA C-acyltransferase, EC 2.3.1.9, 2.3.1.16
   Acetyl-CoA + Octanoyl-CoA <=> CoA + 3-Oxodecanoyl-CoA  (cytosol)
   Genes: HFBJIN_02335 or HFBJIN_18645
   KEGG R03778; MetaNetX MNXR95198

5. myristoyl-CoA:acetylCoA C-myristoyltransferase, EC 2.3.1.9, 2.3.1.16
   Acetyl-CoA + Myristoyl-CoA <=> CoA + 3-Oxopalmitoyl-CoA  (cytosol)
   Genes: HFBJIN_02335 or HFBJIN_18645
   KEGG R03991; MetaNetX MNXR95203

6. Decanoyl-CoA:acetyl-CoA C-acyltransferase, EC 2.3.1.9, 2.3.1.16
   Acetyl-CoA + Decanoyl-CoA <=> CoA + 3-Oxododecanoyl-CoA  (cytosol)
   Genes: HFBJIN_02335 or HFBJIN_18645
   KEGG R04742; MetaNetX MNXR95200

7. Hexanoyl-CoA:acetyl-CoA C-acyltransferase, EC 2.3.1.9, 2.3.1.16
   Acetyl-CoA + Hexanoyl-CoA <=> CoA + 3-Oxooctanoyl-CoA  (cytosol)
   Genes: HFBJIN_02335 or HFBJIN_18645
   KEGG R04747; MetaNetX MNXR109092

8. rxn03796, EC 2.3.1.9, 2.3.1.16
   CoA + Benzoyl acetyl-CoA <=> H+ + Acetyl-CoA + Benzoyl-CoA  (cytosol)
   Genes: HFBJIN_02335 or HFBJIN_18645
   KEGG R05506; MetaNetX MNXR109642

9. Acyl-CoA:acetyl-CoA C-acyltransferase, EC 2.3.1.9, 2.3.1.16
   Acetyl-CoA + Acyl-CoA <=> CoA + 3-Oxoacyl-CoA  (cytosol)
   Genes: HFBJIN_02335 or HFBJIN_18645
   KEGG R00391; MetaNetX MNXR100928

10. Lauroyl-CoA:acetyl-CoA C-acyltransferase, EC 2.3.1.9, 2.3.1.16
   Acetyl-CoA + Lauroyl-CoA <=> CoA + 3-Oxotetradecanoyl-CoA  (cytosol)
   Genes: HFBJIN_02335 or HFBJIN_18645
   KEGG R03858; MetaNetX MNXR95201

11. rxn07681, EC 2.3.1.9, 2.3.1.16
   Acetyl-CoA + OPC6-CoA <=> CoA + 3-Oxo-OPC8-CoA  (cytosol)
   Genes: HFBJIN_02335 or HFBJIN_18645
   KEGG R07891; MetaNetX MNXR111474

12. rxn07685, EC 2.3.1.9, 2.3.1.16
   Acetyl-CoA + OPC4-CoA <=> CoA + 3-Oxo-OPC6-CoA  (cytosol)
   Genes: HFBJIN_02335 or HFBJIN_18645
   KEGG R07895; MetaNetX MNXR111478

13. rxn07689, EC 2.3.1.9, 2.3.1.16
   Acetyl-CoA + (+)-7-Isojasmonic acid CoA <=> CoA + 3-Oxo-OPC4-CoA  (cytosol)
   Genes: HFBJIN_02335 or HFBJIN_18645
   KEGG R07899; MetaNetX MNXR111482

14. rxn07727, EC 2.3.1.9, 2.3.1.16
   Acetyl-CoA + (4Z,7Z,10Z,13Z,16Z,19Z)-Docosahexaenoyl-CoA <=> CoA + (6Z,9Z,12Z,15Z,18Z,21Z)-3-Oxotetracosahexa-6,9,12,15,18,21-enoyl-CoA  (cytosol)
   Genes: HFBJIN_02335 or HFBJIN_18645
   KEGG R07937; MetaNetX MNXR111520

15. rxn07743, EC 2.3.1.9, 2.3.1.16
   Acetyl-CoA + (4Z,7Z,10Z,13Z,16Z)-Docosapentaenoyl-CoA <=> CoA + (6Z,9Z,12Z,15Z,18Z)-3-Oxotetracosapenta-6,9,12,15,18-enoyl-CoA  (cytosol)
   Genes: HFBJIN_02335 or HFBJIN_18645
   KEGG R07953; MetaNetX MNXR111536

16. 7-methyl-3-oxo-6-octenoyl-CoA:acetyl-CoA C-acyltransferase, EC 2.3.1.9, 2.3.1.16
   CoA + 7-Methyl-3-oxo-6-octenoyl-CoA <=> Acetyl-CoA + 5-Methylhex-4-enoyl-CoA  (cytosol)
   Genes: HFBJIN_02335 or HFBJIN_18645
   KEGG R08091; MetaNetX MNXR111670

17. 3-methylcrotonyl-CoA:acetyl-CoA C-acyltransferase, EC 2.3.1.9, 2.3.1.16
   CoA + 5-Methyl-3-oxo-4-hexenoyl-CoA <=> H+ + Acetyl-CoA + Dimethylacryloyl-CoA  (cytosol)
   Genes: HFBJIN_02335 or HFBJIN_18645
   KEGG R08095; MetaNetX MNXR111674

18. acetyl-CoA C-acyltransferase, putative / 3-ketoacyl-CoA thiolase, putative, EC 2.3.1.9, 2.3.1.16
   CoA + 3alpha,7alpha-Dihydroxy-5beta-24-oxocholestanoyl-CoA => Propionyl-CoA + Chenodeoxyglycocholoyl-CoA  (cytosol)
   Genes: HFBJIN_02335 or HFBJIN_18645

19. 3-ketoacyl-CoA thiolase, EC 2.3.1.9, 2.3.1.16
   CoA + 3-Oxostearoyl-CoA => H+ + Acetyl-CoA + Palmitoyl-CoA  (cytosol)
   Genes: HFBJIN_02335 or HFBJIN_18645

Genes: HFBJIN_02335, HFBJIN_18645